Pathway: Terpenoid backbone biosynthesis - Chlamydia psittaci WC
KEGG pathway cpsw00900
Organism: Chlamydia psittaci WC (Prokaryotes > Bacteria > Chlamydiota > Chlamydia)
The steps and any description are KEGG's general ones. This genome's genes are matched to them by orthology.
Class: Metabolism > Metabolism of terpenoids and polyketides

Terpenoids, also known as isoprenoids, are a large class of natural products consisting of isoprene (C5) units. There are two biosynthetic pathways, the mevalonate pathway and the non-mevalonate pathway or the MEP/DOXP pathway, for the terpenoid building blocks: isopentenyl diphosphate (IPP) and dimethylallyl diphosphate (DMAPP). The action of prenyltransferases then generates higher-order building blocks: geranyl diphosphate (GPP), farsenyl diphosphate (FPP), and geranylgeranyl diphosphate (GGPP), which are the precursors of monoterpenoids (C10), sesquiterpenoids (C15), and diterpenoids (C20), respectively. Condensation of these building blocks gives rise to the precursors of sterols (C30) and carotenoids (C40). The MEP/DOXP pathway is absent in higher animals and fungi, but in green plants the MEP/DOXP and mevalonate pathways co-exist in separate cellular compartments. The MEP/DOXP pathway, operating in the plastids, is responsible for the formation of essential oil monoterpenes and linalyl acetate, some sesquiterpenes, diterpenes, and carotenoids and phytol. The mevalonate pathway, operating in the cytosol, gives rise to triterpenes, sterols, and most sesquiterpenes.

C5 isoprenoid biosynthesis, non-mevalonate pathway (module M00096, partly present)
(1) D-Glyceraldehyde 3-phosphate + Pyruvate <=> 1-Deoxy-D-xylulose 5-phosphate. Pyruvate + D-Glyceraldehyde 3-phosphate <=> 1-Deoxy-D-xylulose 5-phosphate + CO2 (R05636, EC 2.2.1.7). Catalysed by 1-deoxy-D-xylulose-5-phosphate synthase: dxs (B603_0342).
(2) 1-Deoxy-D-xylulose 5-phosphate => 2-C-Methyl-D-erythritol 4-phosphate. 2-C-Methyl-D-erythritol 4-phosphate + NADP+ <=> 1-Deoxy-D-xylulose 5-phosphate + NADPH + H+ (R05688, EC 1.1.1.267). Catalysed by 1-deoxy-D-xylulose-5-phosphate reductoisomerase: dxr (B603_0491).
(3) 2-C-Methyl-D-erythritol 4-phosphate => 4-(Cytidine 5'-diphospho)-2-C-methyl-D-erythritol. 2-C-Methyl-D-erythritol 4-phosphate + CTP <=> 4-(Cytidine 5'-diphospho)-2-C-methyl-D-erythritol + Diphosphate (R05633, EC 2.7.7.60). Catalysed by 2-C-methyl-D-erythritol 4-phosphate cytidylyltransferase: ispD (B603_0186).
(4) 4-(Cytidine 5'-diphospho)-2-C-methyl-D-erythritol => 2-Phospho-4-(cytidine 5'-diphospho)-2-C-methyl-D-erythritol. 4-(Cytidine 5'-diphospho)-2-C-methyl-D-erythritol + ATP <=> 2-Phospho-4-(cytidine 5'-diphospho)-2-C-methyl-D-erythritol + ADP (R05634, EC 2.7.1.148). Catalysed by 4-diphosphocytidyl-2-C-methyl-D-erythritol kinase: ispE (B603_0874).
(5) 2-Phospho-4-(cytidine 5'-diphospho)-2-C-methyl-D-erythritol => 2-C-Methyl-D-erythritol 2,4-cyclodiphosphate. 2-Phospho-4-(cytidine 5'-diphospho)-2-C-methyl-D-erythritol <=> 2-C-Methyl-D-erythritol 2,4-cyclodiphosphate + CMP (R05637, EC 4.6.1.12). Catalysed by 2-C-methyl-D-erythritol 2,4-cyclodiphosphate synthase: ispF (B603_0223).
(6) 2-C-Methyl-D-erythritol 2,4-cyclodiphosphate => 1-Hydroxy-2-methyl-2-butenyl 4-diphosphate. 2-C-Methyl-D-erythritol 2,4-cyclodiphosphate + 2 Reduced ferredoxin <=> 1-Hydroxy-2-methyl-2-butenyl 4-diphosphate + H2O + 2 Oxidized ferredoxin (R08689, EC 1.17.7.1). Catalysed by (E)-4-hydroxy-3-methylbut-2-enyl-diphosphate synthase: ispG (B603_0467). Alternatively: 1-Hydroxy-2-methyl-2-butenyl 4-diphosphate + H2O + Oxidized flavodoxin <=> 2-C-Methyl-D-erythritol 2,4-cyclodiphosphate + Reduced flavodoxin (R10859, EC 1.17.7.3). Catalysed by (E)-4-hydroxy-3-methylbut-2-enyl-diphosphate synthase: ispG.
(7) 1-Hydroxy-2-methyl-2-butenyl 4-diphosphate => Isopentenyl diphosphate. 1-Hydroxy-2-methyl-2-butenyl 4-diphosphate + 2 Reduced ferredoxin + 2 H+ <=> Isopentenyl diphosphate + 2 Oxidized ferredoxin + H2O (R05884, EC 1.17.7.4). Catalysed by 4-hydroxy-3-methylbut-2-en-1-yl diphosphate reductase: ispH (B603_0800).
(8) Isopentenyl diphosphate <=> Dimethylallyl diphosphate. Reaction R01123. No gene is listed for this step.

C10-C20 isoprenoid biosynthesis, bacteria (module M00364, partly present)
(1) Dimethylallyl diphosphate + Isopentenyl diphosphate => Geranyl diphosphate. Dimethylallyl diphosphate + Isopentenyl diphosphate <=> Diphosphate + Geranyl diphosphate (R01658, EC 2.5.1.1). Catalysed by geranylgeranyl diphosphate synthase, type II: B603_1088.
(2) Geranyl diphosphate + Isopentenyl diphosphate => trans,trans-Farnesyl diphosphate. Geranyl diphosphate + Isopentenyl diphosphate <=> Diphosphate + trans,trans-Farnesyl diphosphate (R02003, EC 2.5.1.10). Catalysed by geranylgeranyl diphosphate synthase, type II: B603_1088.
(3) trans,trans-Farnesyl diphosphate + Isopentenyl diphosphate => Geranylgeranyl diphosphate. trans,trans-Farnesyl diphosphate + Isopentenyl diphosphate <=> Diphosphate + Geranylgeranyl diphosphate (R02061, EC 2.5.1.29). Catalysed by geranylgeranyl diphosphate synthase, type II: B603_1088.

Further reactions
  trans-Anhydromevalonate 5-phosphate => Isopentenyl phosphate. trans-Anhydromevalonate 5-phosphate <=> Isopentenyl phosphate + CO2 (R12895, EC 4.1.1.126). Catalysed by flavin prenyltransferase: B603_0570.
  1-Hydroxy-2-methyl-2-butenyl 4-diphosphate => Dimethylallyl diphosphate. Dimethylallyl diphosphate + 2 Oxidized ferredoxin + H2O <=> 1-Hydroxy-2-methyl-2-butenyl 4-diphosphate + 2 Reduced ferredoxin + 2 H+ (R08210, EC 1.17.7.4). Catalysed by 4-hydroxy-3-methylbut-2-en-1-yl diphosphate reductase: ispH.
  trans,trans-Farnesyl diphosphate => di-trans,poly-cis-Undecaprenyl diphosphate. trans,trans-Farnesyl diphosphate + 8 Isopentenyl diphosphate <=> di-trans,poly-cis-Undecaprenyl diphosphate + 8 Diphosphate (R06447, EC 2.5.1.31). Catalysed by undecaprenyl diphosphate synthase: uppS (B603_0199).

Compounds on the reference map, across all species
Pyruvate; Acetyl-CoA; D-Glyceraldehyde 3-phosphate; Isopentenyl diphosphate; Dimethylallyl diphosphate; Acetoacetyl-CoA; Geranyl diphosphate; Geranylgeranyl diphosphate; (S)-3-Hydroxy-3-methylglutaryl-CoA; (R)-Mevalonate; trans,trans-Farnesyl diphosphate; (R)-5-Phosphomevalonate; (2E,6E)-Farnesol; (R)-5-Diphosphomevalonate; all-trans-Hexaprenyl diphosphate; cis-1,4-Polyisoprene; 2-trans,6-trans-Farnesal; all-trans-Nonaprenyl diphosphate; all-trans-Octaprenyl diphosphate; all-trans-Heptaprenyl diphosphate; Protein C-terminal S-farnesyl-L-cysteine; di-trans,poly-cis-Undecaprenyl diphosphate; Protein C-terminal S-farnesyl-L-cysteine methyl ester; Phytyl diphosphate; ditrans,polycis-Polyprenyl diphosphate; Polyprenol; 2-C-Methyl-D-erythritol 4-phosphate; 4-(Cytidine 5'-diphospho)-2-C-methyl-D-erythritol; 2-Phospho-4-(cytidine 5'-diphospho)-2-C-methyl-D-erythritol; 1-Deoxy-D-xylulose 5-phosphate; 2-C-Methyl-D-erythritol 2,4-cyclodiphosphate; 1-Hydroxy-2-methyl-2-butenyl 4-diphosphate; Isoprene; 2-cis,6-trans-Farnesyl diphosphate; all-trans-Decaprenyl diphosphate; trans,octacis-Decaprenyl diphosphate; Farnesylcysteine; 2-cis,6-cis-Farnesyl diphosphate; tritrans,heptacis-Undecaprenyl diphosphate; trans,polycis-Polyprenyl diphosphate; S-Farnesyl protein; trans,trans-Farnesyl phosphate; Isopentenyl phosphate; (R)-Mevalonate 3-phosphate; (R)-Mevalonate 3,5-bisphosphate; trans-Anhydromevalonate 5-phosphate

Related pathways
  Glycolysis / Gluconeogenesis; Ubiquinone and other terpenoid-quinone biosynthesis; Cysteine and methionine metabolism
